Pathway: Monobactam biosynthesis - Geobacter sp. FeAm09
KEGG pathway gef00261
Organism: Geobacter sp. FeAm09 (Prokaryotes > Bacteria > Thermodesulfobacteriota > Geobacter)
The steps and any description are KEGG's general ones. This genome's genes are matched to them by orthology.
Class: Metabolism > Biosynthesis of other secondary metabolites

Monobactams are beta-lactam antibiotics containing a monocyclic beta-lactam nucleus, which is structurally different from penicillin and cephalosporin core structures with another fused ring. This diagram shows biosynthesis of nocardicin A, a naturally occurring monobactam, via the pentapeptide formed by condensation of L-4-hydroxyphenylglycine (L-pHPG), L-arginine and L-serine. Other naturally occurring monobactams are also shown but the biosynthetic pathway is not yet fully characterized. Sulfazecin and other 3-aminomonobactamic acid derivatives are derived from serine or threonine, and tabtoxinine-beta-lactam is a phytotoxin. Aztreonam, a synthetic monobactam originally isolated as SQ 26,180 from Chromobacterium violaceum, is the first clinically used monobactam.

## Reactions
- L-Aspartate => 4-Phospho-L-aspartate. ATP + L-Aspartate <=> ADP + 4-Phospho-L-aspartate (R00480, EC 2.7.2.4). Catalysed by aspartate kinase: FO488_07810.
- Sulfate => Adenylyl sulfate. ATP + Sulfate <=> Diphosphate + Adenylyl sulfate (R00529, EC 2.7.7.4). Catalysed by sulfate adenylyltransferase subunit 1: cysN (FO488_13655); sulfate adenylyltransferase subunit 2: cysD (FO488_13650).
- Pyruvate + L-Aspartate 4-semialdehyde => (2S,4S)-4-Hydroxy-2,3,4,5-tetrahydrodipicolinate. L-Aspartate 4-semialdehyde + Pyruvate <=> (2S,4S)-4-Hydroxy-2,3,4,5-tetrahydrodipicolinate + H2O (R10147, EC 4.3.3.7). Catalysed by 4-hydroxy-tetrahydrodipicolinate synthase: FO488_15025.
- (2S,4S)-4-Hydroxy-2,3,4,5-tetrahydrodipicolinate => 2,3,4,5-Tetrahydrodipicolinate. 2,3,4,5-Tetrahydrodipicolinate + NAD+ + H2O <=> (2S,4S)-4-Hydroxy-2,3,4,5-tetrahydrodipicolinate + NADH + H+ (R04198, EC 1.17.1.8). Catalysed by 4-hydroxy-tetrahydrodipicolinate reductase: dapB (FO488_15030).
- (2S,4S)-4-Hydroxy-2,3,4,5-tetrahydrodipicolinate => 2,3,4,5-Tetrahydrodipicolinate. 2,3,4,5-Tetrahydrodipicolinate + NADP+ + H2O <=> (2S,4S)-4-Hydroxy-2,3,4,5-tetrahydrodipicolinate + NADPH + H+ (R04199, EC 1.17.1.8). Catalysed by 4-hydroxy-tetrahydrodipicolinate reductase: dapB.

## Other genes on the map
- asd (FO488_01350): aspartate-semialdehyde dehydrogenase [K00133; EC 1.2.1.11]
